# Arginine biosynthesis - Haloferax volcanii DS2
KEGG pathway hvo00220
Organism: Haloferax volcanii DS2 (Prokaryotes > Archaea > Methanobacteriota > Haloferax)
Derived from the reference map by orthology, which does not show that the pathway is active here.
Class: Metabolism > Amino acid metabolism

Ornithine biosynthesis, mediated by LysW, glutamate => ornithine (module M00763, complete in this genome)
1. L-Glutamate => LysW-L-glutamate. L-Glutamate + alpha-Aminoadipate carrier protein LysW + ATP <=> LysW-L-glutamate + ADP + Orthophosphate (R10929, EC 6.3.2.60). Catalysed by glutamate---[amino group carrier protein] ligase: argX (HVO_0046).
2. LysW-L-glutamate => LysW-L-glutamyl 5-phosphate. LysW-L-glutamate + ATP <=> LysW-L-glutamyl 5-phosphate + ADP (R10930, EC 2.7.2.19). Catalysed by [amino group carrier protein]-L-2-aminoadipate/L-glutamate 6-kinase: argB (HVO_0044).
3. LysW-L-glutamyl 5-phosphate => LysW-L-glutamate 5-semialdehyde. LysW-L-glutamyl 5-phosphate + NADPH + H+ <=> LysW-L-glutamate 5-semialdehyde + NADP+ + Orthophosphate (R10931, EC 1.2.1.106). Catalysed by [amino group carrier protein]-6-phospho-L-2-aminoadipate/5-phospho-L-glutamate reductase: argC (HVO_0045).
4. LysW-L-glutamate 5-semialdehyde => LysW-L-ornithine. LysW-L-glutamate 5-semialdehyde + L-Glutamate <=> LysW-L-ornithine + 2-Oxoglutarate (R10932, EC 2.6.1.-). Catalysed by [amino-group carrier protein]-gamma-(L-lysyl/L-ornithyl)-L-glutamate aminotransferase: argD (HVO_0043).
5. LysW-L-ornithine => L-Ornithine. LysW-L-ornithine + H2O <=> L-Ornithine + alpha-Aminoadipate carrier protein LysW (R10933, EC 3.5.1.132). Catalysed by [amino group carrier protein]-lysine/ornithine hydrolase: argE (HVO_0042).

Arginine biosynthesis, ornithine => arginine (module M00844, complete in this genome)
1. Carbamoyl phosphate + L-Ornithine => L-Citrulline. Carbamoyl phosphate + L-Ornithine <=> Orthophosphate + L-Citrulline (R01398, EC 2.1.3.3). Catalysed by ornithine carbamoyltransferase: argF (HVO_0041).
2. L-Citrulline + L-Aspartate => N-(L-Arginino)succinate. ATP + L-Citrulline + L-Aspartate <=> AMP + Diphosphate + N-(L-Arginino)succinate (R01954, EC 6.3.4.5). Catalysed by argininosuccinate synthase: argG (HVO_0049).
3. N-(L-Arginino)succinate => L-Arginine + Fumarate. N-(L-Arginino)succinate <=> Fumarate + L-Arginine (R01086, EC 4.3.2.1). Catalysed by argininosuccinate lyase: argH (HVO_0048).

Ornithine-ammonia cycle (module M00978, partly present)
1. Ammonia => L-Glutamine. ATP + L-Glutamate + Ammonia <=> ADP + Orthophosphate + L-Glutamine (R00253, EC 6.3.1.2). Catalysed by glutamine synthetase: glnA (HVO_0239).
2. L-Glutamine => Carbamoyl phosphate. 2 ATP + L-Glutamine + HCO3- + H2O <=> 2 ADP + Orthophosphate + L-Glutamate + Carbamoyl phosphate (R00575, EC 6.3.5.5). Catalysed by carbamoyl-phosphate synthase large subunit: carB (HVO_2361); carbamoyl-phosphate synthase small subunit: carA (HVO_2508).
3. Carbamoyl phosphate => L-Citrulline. Reaction R01398 (argF), as in step 1 of module M00844.
4. L-Citrulline => N-(L-Arginino)succinate. Reaction R01954 (argG), as in step 2 of module M00844.
5. N-(L-Arginino)succinate => L-Arginine. Reaction R01086 (argH), as in step 3 of module M00844.
6. L-Arginine => CO2 + Ammonia. Reaction R13308. No gene is listed for this step.

Further reactions
  N-Acetyl-L-citrulline => L-Citrulline. N-Acetyl-L-citrulline + H2O <=> Acetate + L-Citrulline (R09107, EC 3.5.1.16). Catalysed by acetylornithine deacetylase: HVO_0419.
  N-Acetylornithine => L-Ornithine. N-Acetylornithine + H2O <=> Acetate + L-Ornithine (R00669, EC 3.5.1.16). Catalysed by acetylornithine deacetylase: HVO_0419.
  L-Arginine => L-Ornithine + Urea. L-Arginine + H2O <=> L-Ornithine + Urea (R00551, EC 3.5.3.1). Catalysed by arginase: rocF (HVO_1575).
  L-Glutamate <=> Ammonia. L-Glutamate + NAD+ + H2O <=> 2-Oxoglutarate + Ammonia + NADH + H+ (R00243, EC 1.4.1.3). Catalysed by glutamate dehydrogenase (NAD(P)+): gdhA1 (HVO_1451), gdhA2 (HVO_1453), gdhA3 (HVO_B0266).
  L-Glutamate <=> Ammonia. L-Glutamate + NADP+ + H2O <=> 2-Oxoglutarate + Ammonia + NADPH + H+ (R00248, EC 1.4.1.3). Catalysed by glutamate dehydrogenase (NAD(P)+): gdhA1, gdhA2, gdhA3.
  L-Glutamine => Ammonia. L-Glutamine + H2O <=> L-Glutamate + Ammonia (R00256, EC 3.5.1.2, 6.3.5.5). Catalysed by carbamoyl-phosphate synthase large subunit: carB; carbamoyl-phosphate synthase small subunit: carA; phosphoribosylformylglycinamidine synthase subunit PurQ / glutaminase: purQ (HVO_2188).
  Urea => Ammonia + HCO3-. Urea + 2 H2O <=> HCO3- + 2 Ammonia (R13420, EC 3.5.1.5). Catalysed by urease subunit alpha: ureC (HVO_0148); urease subunit beta: ureB (HVO_0147); urease subunit gamma: ureA (HVO_0149).
  2-Oxoglutarate => L-Glutamate. L-Aspartate + 2-Oxoglutarate <=> Oxaloacetate + L-Glutamate (R00355, EC 2.6.1.1). Catalysed by aspartate aminotransferase: aspC3 (HVO_0973), aspC1 (HVO_1604).

Modules complete in this genome
  Ornithine biosynthesis, mediated by LysW, glutamate => ornithine (M00763)
  Arginine biosynthesis, ornithine => arginine (M00844)
